Fatty acid oxidation in Homo sapiens (part 3 of 3)
Subsystem of blankName (saracardoso/Metabolic_Models), a genome-scale metabolic model of Homo sapiens. It holds 455 reactions and 65 genes.

reaction | equation | compartment | EC | gene rule | PMID
RE3176R | 3(S)-hydroxy-tetracosa-12,15,18,21-all-cis-tetraenoyl-CoA <-> H2O + trans,cis,cis,cis,cis-2,12,15,18,21-tetracosapentaenoyl-CoA | endoplasmic reticulum | - | ELOVL1 | 10970790
RE3173R | H+ + NADPH + trans,cis,cis,cis,cis-2,12,15,18,21-tetracosapentaenoyl-CoA <-> 12,15,18,21-tetracosatetraenoyl-CoA + NADP+ | endoplasmic reticulum | - | ELOVL1 | 10970790
RE3120R | (5Z,8Z,11Z,14Z,17Z)-eicosapentaenoyl-CoA + H+ + malonyl-CoA -> CO2 + CoA + 3-oxo-docosa-7,10,13,16,19-all-cis-pentaenoyl-CoA | endoplasmic reticulum | 1.2.1.48 | ELOVL5 or ELOVL1 or ELOVL6 or ELOVL2 | 10970790
RE3121R | H+ + NADPH + 3-oxo-docosa-7,10,13,16,19-all-cis-pentaenoyl-CoA <-> NADP+ + 3(S)-hydroxy-docosa-7,10,13,16,19-all-cis-pentaenoyl-CoA | endoplasmic reticulum | 6.2.1.24 | ELOVL1 | 10970790
RE3122R | 3(S)-hydroxy-docosa-7,10,13,16,19-all-cis-pentaenoyl-CoA <-> H2O + 2-trans-7,10,13,16,19-all-cis-docosahexaenoyl-CoA | endoplasmic reticulum | 1.2.1.48 | ELOVL1 | 10970790
RE3119R | H+ + NADPH + 2-trans-7,10,13,16,19-all-cis-docosahexaenoyl-CoA <-> (7Z,10Z,13Z,16Z,19Z)-docosapentaenoyl-CoA + NADP+ | endoplasmic reticulum | 1.14.11.18 | ELOVL1 | 10970790
RE3147C | (4Z,7Z,10Z,13Z,16Z,19Z)-docosahexaenoyl-CoA + 3 H+ + NADPH -> (7Z,10Z,13Z,16Z)-docosatetraenoyl-CoA + NADP+ | cytosol | - | - | 10970790 Closed in the default model.
RE3148C | (7Z,10Z,13Z,16Z)-docosatetraenoyl-CoA + malonyl-CoA -> 3-oxo-tetracosa-9,12,15,18,21-all-cis-pentaenoyl-CoA + CO2 + CoA + H+ | cytosol | - | ELOVL5 or ELOVL4 or ELOVL6 or ELOVL2 | 10970790 Closed in the default model.
RE3147R | (4Z,7Z,10Z,13Z,16Z,19Z)-docosahexaenoyl-CoA + 3 H+ + NADPH <-> (7Z,10Z,13Z,16Z)-docosatetraenoyl-CoA + NADP+ | endoplasmic reticulum | - | ELOVL1 | 10970790
RE3161R | H+ + linoleoyl-CoA + malonyl-CoA -> CO2 + CoA + 3-oxoeicosa-cis,cis-11,14-dienoyl-CoA | endoplasmic reticulum | - | ELOVL5 or ELOVL1 or ELOVL6 or ELOVL2 | 10970790
RE3162R | H+ + NADPH + 3-oxoeicosa-cis,cis-11,14-dienoyl-CoA <-> NADP+ + (3S)-hydroxy-eicosa-cis,cis-11,14-dienoyl-CoA | endoplasmic reticulum | - | ELOVL1 | 10970790
RE3163R | (3S)-hydroxy-eicosa-cis,cis-11,14-dienoyl-CoA <-> H2O + trans,cis,cis-2,11,14-eicosatrienoyl-CoA | endoplasmic reticulum | - | ELOVL1 | 10970790
RE3164R | H+ + NADPH + trans,cis,cis-2,11,14-eicosatrienoyl-CoA <-> (11Z,14Z)-eicosadienoyl-CoA + NADP+ | endoplasmic reticulum | - | ELOVL1 | 10970790
RE3165R | dihomo-gamma-linolenoyl-CoA + H+ + malonyl-CoA -> CO2 + CoA + 3-oxo-docosa-cis,cis,cis-10,13,16-trienoyl-CoA | endoplasmic reticulum | - | ELOVL5 or ELOVL1 or ELOVL6 or ELOVL2 | 10970790
RE3166R | H+ + NADPH + 3-oxo-docosa-cis,cis,cis-10,13,16-trienoyl-CoA <-> NADP+ + 3(S)-hydroxy-10,13,16-all-cis-docosatrienoyl-CoA | endoplasmic reticulum | 6.2.1.3 | ELOVL1 | 10970790
RE3167R | 3(S)-hydroxy-10,13,16-all-cis-docosatrienoyl-CoA <-> H2O + trans,cis,cis,cis-2,10,13,16-docosatetraenoyl-CoA | endoplasmic reticulum | 1.3.1.70 | ELOVL1 | 10970790
RE3168R | H+ + NADPH + trans,cis,cis,cis-2,10,13,16-docosatetraenoyl-CoA <-> 10,13,16-docosatrienoyl-CoA + NADP+ | endoplasmic reticulum | 2.3.1.16 | ELOVL1 | 10970790
Transport of 2-Methylcrotonoyl Coenzyme A into Cytosol | tiglyl-CoA [mitochondria] <-> tiglyl-CoA [cytosol] | several | - | DBI | 20511713, 11859412, 16908521, 8001684
Transport of (R)-3-Hydroxybutanoyl Coenzyme A into Cytosol | (R)-3-hydroxybutanoyl-CoA [mitochondria] <-> (R)-3-hydroxybutanoyl-CoA [cytosol] | several | - | DBI | 20511713, 11859412, 16908521, 8001684
Transport of Decenoyl Carnitine into Extra Cellular Space | Decenoyl Carnitine [cytosol] -> Decenoyl Carnitine [extracellular] | several | - | - | 19720082 Closed in the default model.
Transport of Butyryl Carnitine into the Extra Cellular Space | O-butanoylcarnitine [cytosol] -> O-butanoylcarnitine [extracellular] | several | 1.1.1.62 | - | 19720082 Closed in the default model.
Transport of Octenoyl Carnitine into the Extra Cellular Space | Octenoyl Carnitine [cytosol] -> Octenoyl Carnitine [extracellular] | several | - | - | 12828998 Closed in the default model.
Transport of Octanoyl Carnitine into the Extra Cellular Space | L-octanoylcarnitine [cytosol] -> L-octanoylcarnitine [extracellular] | several | - | - | 19720082 Closed in the default model.
Transport of Decanoate (N-C10:0) into the E.R. by Diffusion | decanoic acid [cytosol] <-> decanoic acid [endoplasmic reticulum] | several | - | - | 20086080, 16829065, 19801636, 10446294
Fatty Acid Omega Oxidation (Mc10->W-Ohmc10), Endoplasmatic Reticulum | H+ + NADPH + O2 + decanoic acid -> H2O + NADP+ + W-Hydroxydecanoicacid | endoplasmic reticulum | - | CYP4F2 and CYP4F3 | -
Transport of W-Hydroxydecanoic Acid by Diffusion | W-Hydroxydecanoicacid [endoplasmic reticulum] <-> W-Hydroxydecanoicacid [cytosol] | several | - | - | 10331655, 11478366
Fatty Acid Omega Oxidation (W-Ohmc10->Dc10) | H2O + 2 NAD+ + W-Hydroxydecanoicacid -> 3 H+ + 2 NADH + Sebacicacid | cytosol | - | ALDH3A2 and ADH5 | -
Activation of Sebacic Acidd | ATP + CoA + Sebacicacid -> AMP + PPi + Sebacoyl Coenzyme A | cytosol | - | - | 16103133 Closed in the default model.
Transport of Sebacic Acid into Cytosol (Diffusion) | Sebacicacid [peroxisome] <-> Sebacicacid [cytosol] | several | - | - | 20086080, 16829065, 19801636, 10446294
Transport of Dodecenoyl Carnitine into Extra Cellular Space | Dodecenoyl Carnitine [cytosol] -> Dodecenoyl Carnitine [extracellular] | several | - | - | 20026021 Closed in the default model.
Transport of Decadienoyl Carnitine into the Extra Cellular Space | Decadienoyl Carnitine [cytosol] -> Decadienoyl Carnitine [extracellular] | several | - | - | 21215187 Closed in the default model.
Absorption Or Uptake of 13-Docosenoic Acid into Cells | ATP [cytosol] + cis-erucic acid [extracellular] + CoA [cytosol] -> AMP [cytosol] + PPi [cytosol] + 13-Docosenoyl Coenzyme A [cytosol] | several | - | SLC27A5 or SLC27A6 or SLC27A1 or SLC27A2 or SLC27A3 or SLC27A4 | 16868315, 17901542, 16357361, 17495600
Transport of Docosanoic Acid by Diffusion | behenic acid [cytosol] <-> behenic acid [endoplasmic reticulum] | several | - | - | 10331655, 11478365
Fatty Acid Omega Oxidation by Hydroxylases (C22->C22Dc), Endoplasmatic Reticulum | behenic acid + 2 H+ + 3 NADPH + 3 O2 -> 4 H2O + 3 NADP+ + Docosanedioicacid | endoplasmic reticulum | - | CYP4F2 and CYP4F3 | 15716582, 19783438
Transport of Docosanedioic Acid by Diffusion | Docosanedioicacid [endoplasmic reticulum] <-> Docosanedioicacid [cytosol] | several | - | - | 10331655, 11478366
Excretion of Docosanedioic Acid | Docosanedioicacid [cytosol] <-> Docosanedioicacid [extracellular] | several | - | - | 15716582
Fatty Acid Omega Oxidation (C22->W-Ohc22), Endoplasmatic Reticulum | behenic acid + NADPH + O2 -> H2O + NADP+ + W-Hydroxydocosanoicacid | endoplasmic reticulum | - | CYP4F2 and CYP4F3 | 15716582, 19783438
Transport of W-Hydroxydocosanoic Acid by Diffusion | W-Hydroxydocosanoicacid [endoplasmic reticulum] <-> W-Hydroxydocosanoicacid [cytosol] | several | - | - | 10331655, 11478366
Fatty Acid Omega Oxidation (W-Ohc22->C22Dc) | H2O + 2 NAD+ + W-Hydroxydocosanoicacid -> 2 H+ + 2 NADH + Docosanedioicacid | cytosol | - | ALDH3A2 and ADH5 | 15716582
Fatty Acid Beta Oxidation (C10:1->C8:0), Peroxisomal | (2E)-decenoyl-CoA + CoA + H2O + NAD+ -> acetyl-CoA + H+ + NADH + octanoyl-CoA | peroxisome | - | ACAA1 and EHHADH and HSD17B4 | 20558530
Fatty Acid Beta Xoidation (C12:1->C10), Peroxisomal | (2E)-dodecenoyl-CoA + CoA + H2O + NAD+ -> acetyl-CoA + decanoyl-CoA + H+ + NADH | peroxisome | - | ACAA1 and EHHADH and HSD17B4 | 10709653, 11296696, 11330072, 16766224
Fatty Acid Alpha Oxidation (2-Hydroxyphytanoyl Coenzyme A) (NADP), Peroxisomal | 2-hydroxyphytanoyl-CoA + H2O + NADP+ -> formyl-CoA + 2 H+ + NADPH + pristanic acid | peroxisome | - | ALDH3A2 and HACL1 | 11356164, 8144536
Fatty Acid Alpha Oxidation (2-Hydroxyphytanoyl Coenzyme A) (NAD), Peroxisomal | 2-hydroxyphytanoyl-CoA + H2O + NAD+ -> formyl-CoA + 2 H+ + NADH + pristanic acid | peroxisome | - | ALDH3A2 and HACL1 | 11591435
Fatty Acid Omega Oxidation (C16->W-Ohc16), Endoplasmatic Reticulum | H+ + NADPH + O2 + palmitate -> H2O + NADP+ + 16-hydroxyhexadecanoic acid | endoplasmic reticulum | - | CYP4F2 and CYP4F3 | 4703570, 9827430, 15060085
Transport of W-Hydroxypalmitic Acid by Diffusion | 16-hydroxyhexadecanoic acid [endoplasmic reticulum] <-> 16-hydroxyhexadecanoic acid [cytosol] | several | - | - | 10331655, 11478366
Fatty Acid Omega Oxidation (W-Ohc16->C16Dc) | 16-hydroxyhexadecanoic acid + H2O + 2 NAD+ -> 3 H+ + 2 NADH + Hexadecanediocacid | cytosol | - | ALDH3A2 and ADH5 | 15060085, 4062873
Transport of Hexadecanedioc Acid by Diffusion | Hexadecanediocacid [cytosol] <-> Hexadecanediocacid [endoplasmic reticulum] | several | - | - | 10331655, 11478366
Fatty Acid Activation (C16Dc), Endoplasmatic Reticulum | ATP + CoA + Hexadecanediocacid -> AMP + PPi + Hexadecanedioyl Coenzyme A | endoplasmic reticulum | - | ACSL5 | 15060085, 4062873
Transport of Hexadecanedioyl Coa | Hexadecanedioyl Coenzyme A [endoplasmic reticulum] <-> Hexadecanedioyl Coenzyme A [cytosol] | several | - | DBI | 20511713, 11859412, 16908521, 8001684
Transport of Hexadecanedioyl Coa | Hexadecanedioyl Coenzyme A [endoplasmic reticulum] -> Hexadecanedioyl Coenzyme A [peroxisome] | several | - | DBI | 20511713, 11859412, 16908521, 8001684
Fatty Acid Beta Oxidation (C16Dc->C14Dc), Peroxisomal | CoA + H2O + NAD+ + O2 + Hexadecanedioyl Coenzyme A -> acetyl-CoA + H+ + H2O2 + NADH + Tetradecanedioyl Coenzyme A | peroxisome | - | ACAA1 and EHHADH and HSD17B4 and ACOX1 | 15060085, 9827430
Fatty Acid Beta Oxidation (C14Dc->C12Dc), Peroxisomal | CoA + H2O + NAD+ + O2 + Tetradecanedioyl Coenzyme A -> acetyl-CoA + H+ + H2O2 + NADH + Dodecanedioyl Coenzyme A | peroxisome | - | ACAA1 and EHHADH and HSD17B4 and ACOX1 | 15060085, 9827430, 12651823
Thioesterification of Dodecanedioyl Coenzyme A for Release into Cytosol | H2O + Dodecanedioyl Coenzyme A -> CoA + H+ + Dodecanedioic Acid | peroxisome | - | ACOT8 | 15007068, 18538142, 16141203
Transport of Dodecanedioic Acid by Diffusion | Dodecanedioic Acid [peroxisome] <-> Dodecanedioic Acid [cytosol] | several | - | - | 20086080, 16829065, 19801636, 10446294
Activation of Dodecanedioic Acid | ATP + CoA + Dodecanedioic Acid -> AMP + PPi + Dodecanedioyl Coenzyme A | cytosol | - | - | 16103133 Closed in the default model.
Fatty Acid Beta Oxidation (C12Dc->C10Dc), Peroxisomal | CoA + H2O + NAD+ + O2 + Dodecanedioyl Coenzyme A -> acetyl-CoA + H+ + H2O2 + NADH + Sebacoyl Coenzyme A | peroxisome | - | ACAA1 and EHHADH and HSD17B4 and ACOX1 | 15060085, 9827430, 20543534
Fatty Acid Beta Oxidation (C10Dc->C8Dc) | CoA + H2O + NAD+ + O2 + Sebacoyl Coenzyme A -> acetyl-CoA + H+ + H2O2 + NADH + Suberyl Coenzyme A | peroxisome | - | ACAA1 and EHHADH and HSD17B4 and ACOX1 | 15060085, 9827430
Fatty Acid Beta Oxidation (C8Dc->C6Dc), Peroxisomal | CoA + H2O + NAD+ + O2 + Suberyl Coenzyme A -> acetyl-CoA + H+ + H2O2 + NADH + Adipoyl Coenzyme A | peroxisome | - | ACAA1 and EHHADH and HSD17B4 and ACOX1 | 15060085, 9827430
Production of Adipoyl Carnitine | L-carnitine + Adipoyl Coenzyme A <-> CoA + Adipoyl Carnitine | peroxisome | - | CROT | 15060085, 18264800, 20560540
Thioesterification of Adipoyl Coenzyme A for Release into Cytosol | H2O + Adipoyl Coenzyme A -> CoA + H+ + Adipic Acid | peroxisome | - | ACOT8 | 15007068, 18538142, 16141203
Transport into Cytosol (Diffusion) | Adipic Acid [peroxisome] <-> Adipic Acid [cytosol] | several | - | - | 20086080, 16829065, 19801636, 10446294
Activation of Adipic Acid for Formation of Adipoyl Carnitine | ATP + CoA + Adipic Acid -> AMP + PPi + Adipoyl Coenzyme A | cytosol | - | - | 16103133 Closed in the default model.
Fatty Acid Beta Oxidation (C6Dc->C4Dc), Peroxisomal | CoA + H2O + NAD+ + O2 + Adipoyl Coenzyme A -> acetyl-CoA + H+ + H2O2 + NADH + succinyl-CoA | peroxisome | - | ACAA1 and EHHADH and HSD17B4 and ACOX1 | 15060085, 9827430
Production of Succinyl Carnitine | L-carnitine + succinyl-CoA <-> CoA + Succinyl Carnitine | peroxisome | - | CROT | 15060085, 18264800, 20560540
Thioesterification of Succinyl Coenzyme A for Release into Cytosol | H2O + succinyl-CoA -> CoA + H+ + succinate | peroxisome | - | ACOT8 or ACOT4 | 15007068, 18538142, 16141203
Formation of 3-Hydroxy-Adipoyl Coa | H2O + O2 + Adipoyl Coenzyme A -> H2O2 + 3-Hydroxy-Adipoyl Coenzyme A | peroxisome | 1.3.3.6, 4.2.1.17 | (EHHADH and ACOX1) or (ECH1 and ACOX1) | 2739576
Formation of 3-Hydroxy-Adipate | H2O + 3-Hydroxy-Adipoyl Coenzyme A -> CoA + H+ + 3-Hydroxy-Adipate | peroxisome | - | - | 2739576
Thioesterification of Suberyl Coenzyme A for Release into Cytosol | H2O + Suberyl Coenzyme A -> CoA + H+ + Suberic Acid | peroxisome | - | ACOT8 | 15007068, 18538142, 16141203
Transport of Suberic Acid into Cytosol (Diffusion) | Suberic Acid [peroxisome] <-> Suberic Acid [cytosol] | several | - | - | 20086080, 16829065, 19801636, 10446294
Activation of Suberic Acid for Formation of Suberyl Carnitine | ATP + CoA + Suberic Acid -> AMP + PPi + Suberyl Coenzyme A | cytosol | - | - | 16103133 Closed in the default model.
Production of Suberyl Carnitine | L-carnitine + Suberyl Coenzyme A <-> CoA + Suberyl Carnitine | peroxisome | - | CROT | 15060085, 18264800, 20560540
Formation of 3-Hydoxy-Suberyl Coa | H2O + O2 + Suberyl Coenzyme A -> H2O2 + 3-Hydoxy-Suberyl Coenzyme A | peroxisome | 1.3.3.6, 4.2.1.17 | (EHHADH and ACOX1) or (ECH1 and ACOX1) | -
Formation of 3-Hydoxy-Suberic Acid | H2O + 3-Hydoxy-Suberyl Coenzyme A -> CoA + H+ + 3-Hydoxy-Suberic Acid | peroxisome | - | - | -
Production of Sebacoyl Carnitine | L-carnitine + Sebacoyl Coenzyme A <-> CoA + Sebacoyl Carnitine | peroxisome | - | CROT | 15060085, 18264800, 20560540
Thioesterification of Sebacoylcoa for Release into Cytosol | H2O + Sebacoyl Coenzyme A -> CoA + H+ + Sebacicacid | peroxisome | - | ACOT8 | 15007068, 18538142, 16141203
Formation of 3-Hydroxy-Sebacoyl Coa | H2O + O2 + Sebacoyl Coenzyme A -> H2O2 + 3-Hydroxy-Sebacoyl Coenzyme A | peroxisome | 1.3.3.6, 4.2.1.17 | (EHHADH and ACOX1) or (ECH1 and ACOX1) | 8295400, 14708889, 1444166
Formation of 3-Hydroxy-Sebacic Acid | H2O + 3-Hydroxy-Sebacoyl Coenzyme A -> CoA + H+ + 3-Hydroxy-Sebacic Acid | peroxisome | - | - | 8295400, 14708889, 1444166
Production of Dodecanedioyl Carnitine | L-carnitine + Dodecanedioyl Coenzyme A <-> CoA + Dodecanedioyl Carnitine | peroxisome | - | CROT | 15060085, 18264800, 20560540
Fatty Acid Beta Oxidation (C17->C15), Mitochondrial | CoA + FAD + H2O + heptadecanoyl-CoA + NAD+ -> acetyl-CoA + FADH2 + H+ + NADH + pentadecanoyl-CoA | mitochondria | - | ACADVL and HADHA and HADHB | 18391478
Beta Oxidation of Long Chain Fatty Acid (Odd Chain) | 6 CoA + 6 FAD + 6 H2O + 6 NAD+ + pentadecanoyl-CoA -> 6 acetyl-CoA + 6 FADH2 + 6 H+ + 6 NADH + propanoyl-CoA | mitochondria | 1.3.99.3 | ACADM or ACADS | 2565344
Fatty Acid Beta Oxidation (C15->C13), Mitochondrial | CoA + FAD + H2O + NAD+ + pentadecanoyl-CoA -> acetyl-CoA + FADH2 + H+ + NADH + Tridecanoyl Coenzyme A | mitochondria | - | ACADVL and HADHA and HADHB | 18391478
Fatty Acid Beta Oxidation (C13->C11), Mitochondrial | CoA + FAD + H2O + NAD+ + Tridecanoyl Coenzyme A -> acetyl-CoA + FADH2 + H+ + NADH + Undecanoyl Coenzyme A | mitochondria | - | ACADVL and HADHA and HADHB | 18391478
Fatty Acid Beta Oxidation (C11->C9), Mitochondrial | CoA + FAD + H2O + NAD+ + Undecanoyl Coenzyme A -> acetyl-CoA + FADH2 + H+ + NADH + Nonanoyl Coenzyme A | mitochondria | - | ACADM and ECHS1 and HADH and ACAA2 | 18391478
Fatty Acid Beta Oxidation (C9->C7), Mitochondrial | CoA + FAD + H2O + NAD+ + Nonanoyl Coenzyme A -> acetyl-CoA + FADH2 + H+ + NADH + Heptanoyl Coenzyme A | mitochondria | - | ACADM and ECHS1 and HADH and ACAA2 | 18391478
Fatty Acid Beta Oxidation (C7->C5), Mitochondrial | CoA + FAD + H2O + NAD+ + Heptanoyl Coenzyme A -> acetyl-CoA + FADH2 + H+ + NADH + Pentanoyl Coenzyme A | mitochondria | - | ACADM and ECHS1 and HADH and ACAA2 | 18391478
Fatty Acid Beta Oxidation (C5->C3), Mitochondrial | CoA + FAD + H2O + NAD+ + Pentanoyl Coenzyme A -> acetyl-CoA + FADH2 + H+ + NADH + propanoyl-CoA | mitochondria | - | ACADS and ECHS1 and HADH and ACAA2 | 10200137
Fatty Acid Beta Oxidation (C18:2->C16:2), Mitochondrial | CoA + FAD + H2O + linoleoyl-CoA + NAD+ -> acetyl-CoA + FADH2 + H+ + NADH + 7,10-Hexadecadienoyl Coenzyme A | mitochondria | - | ACADVL and HADHA and HADHB | -
Fatty Acid Beta Oxidation (C16:2->C14:2), Mitochondrial | CoA + FAD + H2O + NAD+ + 7,10-Hexadecadienoyl Coenzyme A -> acetyl-CoA + FADH2 + H+ + NADH + 5,8-Tetradecadienoyl Coenzyme A | mitochondria | - | ACADVL and HADHA and HADHB | 20195903, 20490924, 17143551
Fatty Acid Beta Oxidation (C18:2->C18:2Oh), Mitochondrial | FAD + H2O + linoleoyl-CoA -> FADH2 + 3-Hydroxyoctadecadienoyl Coenzyme A | mitochondria | - | ACADVL and HADHA | 9510849
Transport of 3-Hydroxyoctadecadienoyl Coenzyme A from Mitochondria into Cytosol | 3-Hydroxyoctadecadienoyl Coenzyme A [mitochondria] <-> 3-Hydroxyoctadecadienoyl Coenzyme A [cytosol] | several | - | DBI | 20511713, 11859412, 16908521, 8001684
Fatty Acid Beta Oxidation (C22:5->C22:6), Mitochondrial | (4Z,7Z,10Z,13Z,16Z)-docosapentaenoyl-CoA + FAD -> FADH2 + 2,4,7,10,13,16-Docosahexenoyl Coenzyme A | mitochondria | - | ACADVL | 17374501
Fatty Acid Beta Oxidation (C22:6->C22:5), Mitochondrial | H+ + NADPH + 2,4,7,10,13,16-Docosahexenoyl Coenzyme A -> NADP+ + 3,7,10,13,16-Docosapentenoyl Coenzyme A | mitochondria | - | DECR1 | 7818482
Isomerization (C22:5), Mitochondrial | 3,7,10,13,16-Docosapentenoyl Coenzyme A -> 2,7,10,13,16-Docosapentenoyl Coenzyme A | mitochondria | - | ECI1 | 15351645
Fatty Acid Beta Oxidation (C22:5->C20:4), Mitochondrial | CoA + H2O + NAD+ + 2,7,10,13,16-Docosapentenoyl Coenzyme A -> acetyl-CoA + H+ + NADH + 5,8,11,14-Eicosatetraenoyl Coenzyme A | mitochondria | - | HADHA and HADHB | 20195903, 20490924, 17143551
Fatty Acid Beta Oxidation (C20:4->C18:4), Mitochondrial | CoA + FAD + H2O + NAD+ + 5,8,11,14-Eicosatetraenoyl Coenzyme A -> acetyl-CoA + FADH2 + H+ + NADH + 3,6,9,12-Octadecatetraenoyl Coenzyme A | mitochondria | - | ACADVL and HADHA and HADHB | 20195903, 20490924, 17143551
Isomerization of (C18:4), Mitochondrial | 3,6,9,12-Octadecatetraenoyl Coenzyme A -> 2,6,9,12-Octadecatetraenoyl Coenzyme A | mitochondria | - | ECI1 | 15351645
Fatty Acid Beta Oxidation (C18:4->C16:3), Mitochondrial | CoA + H2O + NAD+ + 2,6,9,12-Octadecatetraenoyl Coenzyme A -> acetyl-CoA + H+ + NADH + 4,7,10-Hexadecatrienoyl Coenzyme A | mitochondria | - | HADHA and HADHB | 20195903, 20490924, 17143551
Fatty Acid Beta Oxidation (C22:6->C22:7), Mitochondrial | (4Z,7Z,10Z,13Z,16Z,19Z)-docosahexaenoyl-CoA + FAD -> FADH2 + 2,4,7,10,13,16,19-Docosaheptenoyl Coenzyme A | mitochondria | - | ACADVL | 17374501
Fatty Acid Beta Oxidation (C22:7->C22:6), Mitochondrial | H+ + NADPH + 2,4,7,10,13,16,19-Docosaheptenoyl Coenzyme A -> NADP+ + 3,7,10,13,16,19-Docosahexenoyl Coenzyme A | mitochondria | - | DECR1 | 7818482
Isomerization (C22:6), Mitochondrial | 3,7,10,13,16,19-Docosahexenoyl Coenzyme A -> 2,7,10,13,16,19-Docosahexenoyl Coenzyme A | mitochondria | - | ECI1 | 15351645
Fatty Acid Beta Oxidation (C22:6->C20:5), Mitochondrial | CoA + H2O + NAD+ + 2,7,10,13,16,19-Docosahexenoyl Coenzyme A -> acetyl-CoA + H+ + NADH + 5,8,11,14,17-Eicosapentenoyl Coenzyme A | mitochondria | - | ACADVL and HADHA and HADHB | 20195903, 20490924, 17143551
Fatty Acid Beta Oxidation (C20:5->C18:5), Mitochondrial | CoA + FAD + H2O + NAD+ + 5,8,11,14,17-Eicosapentenoyl Coenzyme A -> acetyl-CoA + FADH2 + H+ + NADH + 3,6,9,12,15-Octadecapentenoyl Coenzyme A | mitochondria | - | ACADVL and HADHA and HADHB | 20195903, 20490924, 17143551
Isomerization (C18:5), Mitochondrial | 3,6,9,12,15-Octadecapentenoyl Coenzyme A -> 2,6,9,12,15-Octadecapentenoyl Coenzyme A | mitochondria | - | ECI1 | 15351645
Fatty Acid Beta Oxidation (C18:5->C16:4), Mitochondrial | CoA + H2O + NAD+ + 2,6,9,12,15-Octadecapentenoyl Coenzyme A -> acetyl-CoA + H+ + NADH + 4,7,10,13-Hexadecatetraenoyl Coenzyme A | mitochondria | - | ACADVL and HADHA and HADHB | 20195903, 20490924, 17143551
Hydrolysis of 5, 8, 11, 14, 17-Eicosapentenoylcoa to 5, 8, 11, 14, 17-Eicosapentenoic Acid | H2O + 5,8,11,14,17-Eicosapentenoyl Coenzyme A -> CoA + H+ + 5,8,11,14,17-Eicosapentenoic Acid | mitochondria | 3.1.2.2 | ACOT7 or ACOT8 or ACOT13 or ACOT2 | 11755680
Fatty Acid Beta Oxidation (C24:1->C22:1), Peroxisomal | (15Z)-tetracosenoyl-CoA + CoA + H2O + NAD+ + O2 -> acetyl-CoA + H+ + H2O2 + NADH + 13-Docosenoyl Coenzyme A | peroxisome | - | ACAA1 and EHHADH and HSD17B4 and ACOX1 | 20626744
Fatty Acid Beta Oxidation (C22:1->C20:1), Peroxisomal | CoA + H2O + NAD+ + O2 + 13-Docosenoyl Coenzyme A -> acetyl-CoA + H+ + H2O2 + NADH + 11-Eicosenoyl Coenzyme A | peroxisome | - | ACAA1 and EHHADH and HSD17B4 and ACOX1 | 20626744
Fatty Acid Beta Xoidation (C20:1->C18:1), Peroxisomal | CoA + H2O + NAD+ + O2 + 11-Eicosenoyl Coenzyme A -> acetyl-CoA + H+ + H2O2 + NADH + 9-Octadecenoyl Coenzyme A | peroxisome | - | ACAA1 and EHHADH and HSD17B4 and ACOX1 | 20626744, 3821403
Fatty Acid Beta Xoidation (C18:1->C16:1), Peroxisomal | CoA + H2O + NAD+ + O2 + 9-Octadecenoyl Coenzyme A -> acetyl-CoA + H+ + H2O2 + NADH + 7-Hexadecenoyl Coenzyme A | peroxisome | - | ACAA1 and EHHADH and HSD17B4 and ACOX1 | 10709653, 11296696, 11330072, 16766224, 3821403
Fatty Acid Beta Xoidation (C16:1->C14:1), Peroxisomal | CoA + H2O + NAD+ + O2 + 7-Hexadecenoyl Coenzyme A -> acetyl-CoA + H+ + H2O2 + NADH + 5-Tetradecenoyl Coenzyme A | peroxisome | - | ACAA1 and EHHADH and HSD17B4 and ACOX1 | 10709653, 11296696, 11330072, 16766224
Fatty Acid Beta Xoidation (C14:1->C12:1), Peroxisomal | CoA + H2O + NAD+ + O2 + 5-Tetradecenoyl Coenzyme A -> (3Z)-dodecenoyl-CoA + acetyl-CoA + H+ + H2O2 + NADH | peroxisome | - | ACAA1 and EHHADH and HSD17B4 and ACOX1 | 10709653, 11296696, 11330072, 16766224
Fatty Acid Beta Oxidation (C5->C5Oh), Mitochondrial | 3-methylcrotonyl-CoA + H2O -> 3-Hydroxyisovaleryl Coenzyme A | mitochondria | - | - | 8582058
Transport of 3-Hydroxyisovalerylcoa from Mitochondria into the Cytosol | 3-Hydroxyisovaleryl Coenzyme A [mitochondria] <-> 3-Hydroxyisovaleryl Coenzyme A [cytosol] | several | - | DBI | 20511713, 11859412, 16908521, 8001684
Fatty Acid Beta Oxidation Trans (C18:2->C16:2), Mitochondrial | (6Z,9Z)-octadecadienoyl-CoA + CoA + FAD + H2O + NAD+ -> acetyl-CoA + FADH2 + H+ + NADH + Trans7,10-Hexadecadienoyl Coenzyme A | mitochondria | - | ACADVL and HADHA and HADHB | 20195903, 20490924, 17143551
Fatty Acid Beta Oxidation (C16:2->C16:2Oh), Mitochondrial | FAD + H2O + Trans7,10-Hexadecadienoyl Coenzyme A -> FADH2 + 3-Hydroxy Trans7,10-Hexadecadienoyl Coenzyme A | mitochondria | - | ACADVL and HADHA | 21281499
Transport of 3-Hydroxy Trans7, 10-Hexadecadienoylcoa from Mitochondria into Cytosol | 3-Hydroxy Trans7,10-Hexadecadienoyl Coenzyme A [mitochondria] <-> 3-Hydroxy Trans7,10-Hexadecadienoyl Coenzyme A [cytosol] | several | - | DBI | 20511713, 11859412, 16908521, 8001684
Fatty Acid Beta Oxidation Trans (C16:2->C14:2), Mitochondrial | CoA + FAD + H2O + NAD+ + Trans7,10-Hexadecadienoyl Coenzyme A -> acetyl-CoA + FADH2 + H+ + NADH + Trans5,8Tetradecadienoyl Coenzyme A | mitochondria | - | ACADVL and HADHA and HADHB | 20195903, 20490924, 17143551
Fatty Acid Beta Oxidation (C14:2->C14:2Oh), Mitochondrial | FAD + H2O + Trans5,8Tetradecadienoyl Coenzyme A -> FADH2 + 3-Hydroxy Trans5,8Tetradecadienoyl Coenzyme A | mitochondria | - | ACADVL and HADHA | 21281499
Transport of 3-Hydroxytetradeca Dienoyl Coenzyme A from Mitochondria into Cytosol | 3-Hydroxy Trans5,8Tetradecadienoyl Coenzyme A [mitochondria] <-> 3-Hydroxy Trans5,8Tetradecadienoyl Coenzyme A [cytosol] | several | - | DBI | 20511713, 11859412, 16908521, 8001684
Fatty Acid Beta Oxidation Trans (C14:2->C12:2), Mitochondrial | CoA + FAD + H2O + NAD+ + Trans5,8Tetradecadienoyl Coenzyme A -> acetyl-CoA + FADH2 + H+ + NADH + Trans3,6Dodecadienoyl Coenzyme A | mitochondria | - | ACADVL and HADHA and HADHB | 20195903, 20490924, 17143551
Isomerization Trans (C12:2), Mitochondrial | Trans3,6Dodecadienoyl Coenzyme A -> Trans2,6Dodecadienoyl Coenzyme A | mitochondria | - | ECI1 | 15351645
Fatty Acid Beta Oxidation Trans (C12:2->C10:1), Mitochondrial | CoA + H2O + NAD+ + Trans2,6Dodecadienoyl Coenzyme A -> acetyl-CoA + H+ + NADH + Trans4Decenoyl Coenzyme A | mitochondria | - | ECHS1 and HADH and ACAA2 | 20195903, 20490924, 17143551
Fatty Acid Beta Oxidation Trans (C10:1->C10:2), Mitochondrial | FAD + Trans4Decenoyl Coenzyme A -> FADH2 + Cis2Trans4Decadienoyl Coenzyme A | mitochondria | - | ACADM | 15337167
Fatty Acid Beta Oxidation Trans (C10:2->C10:1), Mitochondrial | H+ + NADPH + Cis2Trans4Decadienoyl Coenzyme A -> NADP+ + trans-3-decenoyl-CoA | mitochondria | - | DECR1 | 7818482
Hydrolysis of Trans7, 10-Hexadecadienoylcoa to 7Z, 10Z-Hexadecadienoic Acid | H2O + Trans7,10-Hexadecadienoyl Coenzyme A -> CoA + H+ + 7Z,10Z-Hexadecadienoic Acid | mitochondria | 3.1.2.2 | ACOT7 or ACOT8 or ACOT13 or ACOT2 | 11755680
Transport of Glutaryl Coenzyme A from Mitochondria into Cytosol | glutaryl-CoA [mitochondria] <-> glutaryl-CoA [cytosol] | several | - | DBI | 20511713, 11859412, 16908521, 8001684
Transport of Isovaleryl Coenzyme A from Mitochondria into Cytosol | isovaleryl-CoA [mitochondria] -> isovaleryl-CoA [cytosol] | several | - | DBI | 20511713, 11859412, 16908521, 8001684
Uptake of Vaccenic Acid | ATP [cytosol] + cis-vaccenic acid [extracellular] + CoA [cytosol] -> AMP [cytosol] + PPi [cytosol] + 11-Octadecenoyl Coenzyme A [cytosol] | several | - | SLC27A5 or SLC27A6 or SLC27A1 or SLC27A2 or SLC27A3 or SLC27A4 | 16868315, 17901542, 16357361, 17495600 Closed in the default model.
Transport of 3-Hydroxy-Octadecenoyl Carnitine into Extra Cellular Space | 3-Hydroxy-Octadecenoyl Carnitine [cytosol] -> 3-Hydroxy-Octadecenoyl Carnitine [extracellular] | several | - | - | 19720082 Closed in the default model.
Activation of Succinate | ATP + CoA + succinate -> AMP + PPi + succinyl-CoA | cytosol | - | - | 16103133
Transport of Myristoyl Carnitine into Extra Cellular Space | tetradecenoylcarnitine(5) [cytosol] -> tetradecenoylcarnitine(5) [extracellular] | several | - | - | 19720082 Closed in the default model.
Transport of Tetradecenoyl Carnitine into Extra Cellular Space | Tetradecenoyl Carnitine [cytosol] -> Tetradecenoyl Carnitine [extracellular] | several | - | - | 19720082 Closed in the default model.
Acylcoa Hydrolase, Cis, Cis-11, 14-Eicosadienoyl Coenzyme A | (11Z,14Z)-eicosadienoyl-CoA + H2O -> CoA + H+ + Cis,Cis-11,14-Eicosadienoic Acid | cytosol | 3.1.2.2 | - | -
Acylcoa Hydrolase, Cytosolic | H2O + hexanoyl-CoA -> CoA + H+ + Hexanoate (N-C6:0) | cytosol | 3.1.2.2 | - | - Closed in the default model.
Hydrolysis of Tetradecadienoyl Coenzyme A to Cis-5, 8-Tetradecadienoic Acid | H2O + Tetradecadienoyl Coenzyme A -> CoA + H+ + Cia-5,8, Tetradecadienoic Acid | cytosol | 3.1.2.2 | - | - Closed in the default model.
Hydrolysis of Fatty Acyl Coenzyme A (14:1) | H2O + Tetradecenoyl Coenzyme A (N-C14:1) -> (9E)-tetradecenoic acid + CoA + H+ | cytosol | - | ACOT1 | -
Formation of Hexanoic Acid | H2O + hexanoyl-CoA -> CoA + H+ + hexanoic acid | cytosol | - | - | 8371066 Closed in the default model.
Formation of 5-Hydroxy-Hexanoate | H+ + hexanoic acid + NADPH + O2 -> H2O + NADP+ + 5-Hydroxyhexanoic Acid | cytosol | - | - | 8371066 Closed in the default model.
Formation of 7-Hydroxy-Octanoate | H+ + NADPH + O2 + octanoic acid -> H2O + NADP+ + 7-Hydroxy-Octanoate | cytosol | - | - | 8799296, 2094705 Closed in the default model.
Formation of Ethylmalonyl Coa | butyryl-CoA + CO2 -> H+ + Ethylmalonyl Coenzyme A | cytosol | - | - | 500826, 8283379, 22133302, 8725270 Closed in the default model.
Formation of Ethylmalonic Acid | H2O + Ethylmalonyl Coenzyme A -> CoA + H+ + Ethylmalonic Acid | cytosol | - | - | 500826, 8283379, 22133302, 8725270 Closed in the default model.
Formation of Methyl-Succinyl Coa | Ethylmalonyl Coenzyme A -> Methyl-Succinyl Coenzyme A | cytosol | 1.1.1.27 | - | 8799296, 2094705 Closed in the default model.
Formation of Methyl-Succinate | H2O + Methyl-Succinyl Coenzyme A -> CoA + H+ + Methyl-Succinate | cytosol | - | - | 8799296, 2094705 Closed in the default model.
Dehydrogenation of Heptadecanoyl Coa | FAD + heptadecanoyl-CoA -> FADH2 + Trans-Delta-2-Heptadecanoyl Coenzyme A | mitochondria | 1.3.8.8 | ACADL | -
Hydrolysis of Heptadecenoyl Coa | H2O + Trans-Delta-2-Heptadecanoyl Coenzyme A -> CoA + H+ + Trans-Delta-2-Heptadecanoic Acid | mitochondria | 3.1.2.2 | ACOT7 or ACOT8 or ACOT13 or ACOT2 | 11755680
Hydrolysis of Trans, Cis, Cis-2, 11, 14-Eicosatrienoyl Coenzyme A to Trans, Cis, Cis-2, 11, 14-Eicosatrienoic Acid | H2O + trans,cis,cis-2,11,14-eicosatrienoyl-CoA -> CoA + H+ + Trans,Cis,Cis-2,11,14-Eicosatrienoic Acid | cytosol | 3.1.2.2 | ACOT7 or ACOT13 or ACOT11 or ACOT1 | 11755680 Closed in the default model.
Electron Transfer Flavoprotein | FADH2 + Electron Transfer Flavoprotein Oxidized -> FAD + Electron Transfer Flavoprotein Reduced | mitochondria | - | ETFB and ETFA | 3170610, 7601336
Electron Transfer Flavoprotein-Ubiquinone Oxidoreductase | ubiquinone + Electron Transfer Flavoprotein Reduced -> ubiquinol + Electron Transfer Flavoprotein Oxidized | mitochondria | 1.5.5.1 | ETFDH | 10444348, 12049629
Peroxisomal Acyl Coenzyme A Thioesterase | H2O + phytanoyl-CoA -> CoA + H+ + Phytanate | peroxisome | - | ACOT2 | 10944470
Fatty Acid Activation (C16Br), Peroxisomal | ATP + CoA + Phytanate -> AMP + phytanoyl-CoA + PPi | peroxisome | - | SLC27A2 | 11591435
Boundary reactions, extracellular, both ways: Cis,Cis-11,14-Eicosadienoic Acid.